One subsystem of v4.1.2 (Halion1/dFBA-Y.lipo), a genome-scale metabolic model of Yarrowia lipolytica: 79 reactions and 17 genes.

reaction | equation | compartment | EC | gene rule | PMID
acetyl-CoA C-acyltransferase (palmitoyl-CoA) | 3-oxooctadecanoyl-CoA + CoA -> acetyl-CoA + palmitoyl-CoA | peroxisome | 2.3.1.16 | YALI0E18568g | -
acyl-CoA oxidase (hexadecanoyl-CoA) | oxygen + palmitoyl-CoA -> hexadec-2-enoyl-CoA + hydrogen peroxide | peroxisome | 1.3.3.6 | YALI0D24750g | -
peroxisomal acyl-CoA thioesterase | H2O + palmitoyl-CoA -> CoA + H+ + palmitate | peroxisome | 3.1.2.2 | YALI0F14729g | 10092594
acetyl-CoA C-acyltransferase (tetracosanoyl-CoA) | 3-oxohexacosanoyl-CoA + CoA -> acetyl-CoA + tetracosanoyl-CoA | peroxisome | 2.3.1.16 | YALI0E18568g | -
acyl-CoA oxidase (tetracosanoyl-CoA) | oxygen + tetracosanoyl-CoA -> hydrogen peroxide + trans-tetracos-2-enoyl-CoA | peroxisome | 1.3.3.6 | YALI0E32835g or YALI0E06567g or YALI0D24750g or YALI0C23859g or YALI0E27654g or YALI0F10857g | 12697341
acetyl-CoA C-acyltransferase (myristoyl-CoA) | 3-oxopalmitoyl-CoA + CoA -> acetyl-CoA + myristoyl-CoA | peroxisome | 2.3.1.16 | YALI0E18568g | -
acyl-CoA oxidase (tetradecanoyl-CoA) | myristoyl-CoA + oxygen -> hydrogen peroxide + trans-tetradec-2-enoyl-CoA | peroxisome | 1.3.3.6 | YALI0D24750g | -
peroxisomal acyl-CoA thioesterase | H2O + myristoyl-CoA -> CoA + H+ + myristate | peroxisome | 3.1.2.2 | YALI0F14729g | 10092594
acetyl-CoA C-acyltransferase (lauroyl-CoA) | 3-oxotetradecanoyl-CoA + CoA -> acetyl-CoA + lauroyl-CoA | peroxisome | 2.3.1.16 | YALI0E18568g | -
acyl-CoA oxidase (dodecanoyl-CoA) | lauroyl-CoA + oxygen -> hydrogen peroxide + trans-dodec-2-enoyl-CoA | peroxisome | 1.3.3.6 | YALI0D24750g | -
peroxisomal acyl-CoA thioesterase | H2O + lauroyl-CoA -> CoA + H+ + laurate | peroxisome | 3.1.2.2 | YALI0F14729g | 10092594
acetyl-CoA C-acyltransferase (octanoyl-CoA) | 3-oxodecanoyl-CoA + CoA -> acetyl-CoA + octanoyl-CoA | peroxisome | 2.3.1.16 | YALI0E18568g | -
peroxisomal acyl-CoA thioesterase | H2O + octanoyl-CoA -> CoA + H+ + octanoate | peroxisome | 3.1.2.2 | YALI0F14729g | 10092594
acyl-CoA oxidase (octanoyl-CoA) | octanoyl-CoA + oxygen -> hydrogen peroxide + trans-oct-2-enoyl-CoA | peroxisome | 1.3.3.6 | YALI0D24750g or YALI0D27654g or YALI0C23859g | 12697341
acetyl-CoA C-acyltransferase (decanoyl-CoA) | 3-oxolauroyl-CoA + CoA -> acetyl-CoA + decanoyl-CoA | peroxisome | 2.3.1.16 | YALI0E18568g | -
acyl-CoA oxidase (decanoyl-CoA) | decanoyl-CoA + oxygen -> hydrogen peroxide + trans-dec-2-enoyl-CoA | peroxisome | 1.3.3.6 | YALI0D24750g | -
peroxisomal acyl-CoA thioesterase | decanoyl-CoA + H2O -> CoA + decanoate + H+ | peroxisome | 3.1.2.2 | YALI0F14729g | 10092594
acyl-CoA oxidase (hexacosanoyl-CoA) | hexacosanoyl-CoA + oxygen -> hydrogen peroxide + trans-hexacos-2-enoyl-CoA | peroxisome | 1.3.3.6 | YALI0D24750g | -
3-oxoacyl-ACP reductase (3-hydroxybutanoyl-ACP) | H+ + NADPH + acetoacetyl-ACP -> NADP(+) + 3-hydroxybutanoyl-ACP | mitochondrion | 1.1.1.100 | YALI0C19965g or YALI0D05929g or YALI0F29975g | 9388293
3-oxoacyl-ACP reductase (3-hydroxyhexanoyl-ACP) | H+ + NADPH + 3-oxo-hexanoyl-ACP -> NADP(+) + 3-hydroxyhexanoyl-ACP | mitochondrion | 1.1.1.100 | YALI0C19965g or YALI0D05929g or YALI0F29975g | 9388293
3-oxoacyl-ACP reductase (3-hydroxyoctanoyl-ACP) | H+ + NADPH + 3-oxo-octanoyl-ACP -> NADP(+) + 3-hydroxyoctanoyl-ACP | mitochondrion | 1.1.1.100 | YALI0C19965g or YALI0D05929g or YALI0F29975g | 9388293
elongase I (3-oxotetradecanoyl-CoA) | lauroyl-CoA + malonyl-CoA + H+ -> CO2 + CoA + 3-oxotetradecanoyl-CoA | endoplasmic reticulum membrane | 2.3.1.199 | YALI0B20196g | 22345606
B-ketoacyl-CoA reductase ((S)-3-hydroxytetradecanoyl-CoA) | H+ + 3-oxotetradecanoyl-CoA + NADPH -> NADP(+) + (S)-3-hydroxytetradecanoyl-CoA | endoplasmic reticulum membrane | 1.1.1.330 | YALI0A06787g | 22345606
B-hydroxyacyl-CoA dehydratase (trans-tetradec-2-enoyl-CoA) | (S)-3-hydroxytetradecanoyl-CoA <-> H2O + trans-tetradec-2-enoyl-CoA | endoplasmic reticulum membrane | 4.2.1.134 | YALI0F11935g | 22345606
trans-2-enoyl-CoA reductase (n-C14:0CoA) | H+ + NADPH + trans-tetradec-2-enoyl-CoA -> myristoyl-CoA + NADP(+) | endoplasmic reticulum membrane | 1.3.1.93 | YALI0A04983g | 22345606
elongase I (3-oxopalmitoyl-CoA) | malonyl-CoA + H+ + myristoyl-CoA -> CO2 + CoA + 3-oxopalmitoyl-CoA | endoplasmic reticulum membrane | 2.3.1.199 | YALI0B20196g | 22345606
B-ketoacyl-CoA reductase ((S)-3-hydroxypalmitoyl-CoA) | H+ + 3-oxopalmitoyl-CoA + NADPH -> NADP(+) + (S)-3-hydroxypalmitoyl-CoA | endoplasmic reticulum membrane | 1.1.1.330 | YALI0A06787g | 22345606
B-hydroxyacyl-CoA dehydratase (trans-hexadec-2-enoyl-CoA) | (S)-3-hydroxypalmitoyl-CoA <-> H2O + trans-hexadec-2-enoyl-CoA | endoplasmic reticulum membrane | 4.2.1.134 | YALI0F11935g | 22345606
trans-2-enoyl-CoA reductase (n-C16:0CoA) | H+ + NADPH + trans-hexadec-2-enoyl-CoA -> palmitoyl-CoA + NADP(+) | endoplasmic reticulum membrane | 1.3.1.93 | YALI0A04983g | 22345606
elongase II (3-oxooctadecanoyl-CoA) | malonyl-CoA + H+ + palmitoyl-CoA -> CO2 + CoA + 3-oxooctadecanoyl-CoA | endoplasmic reticulum membrane | 2.3.1.199 | YALI0B20196g | 22345606
B-ketoacyl-CoA reductase (3-hydroxyoctadecanoyl-CoA) | H+ + 3-oxooctadecanoyl-CoA + NADPH -> NADP(+) + 3-hydroxyoctadecanoyl-CoA | endoplasmic reticulum membrane | 1.1.1.330 | YALI0A06787g | 22345606
B-hydroxyacyl-CoA dehydratase (trans-octadec-2-enoyl-CoA) | 3-hydroxyoctadecanoyl-CoA <-> H2O + trans-octadec-2-enoyl-CoA | endoplasmic reticulum membrane | 4.2.1.134 | YALI0F11935g | 22345606
trans-2-enoyl-CoA reductase (n-C18:0CoA) | H+ + NADPH + trans-octadec-2-enoyl-CoA -> stearoyl-CoA + NADP(+) | endoplasmic reticulum membrane | 1.3.1.93 | YALI0A04983g | 22345606
elongase II or III (3-oxoicosanoyl-CoA) | malonyl-CoA + H+ + stearoyl-CoA -> CO2 + CoA + 3-oxoicosanoyl-CoA | endoplasmic reticulum membrane | 2.3.1.199 | YALI0B20196g | 22345606
B-ketoacyl-CoA reductase (3-hydroxyicosanoyl-CoA) | H+ + 3-oxoicosanoyl-CoA + NADPH -> NADP(+) + 3-hydroxyicosanoyl-CoA | endoplasmic reticulum membrane | 1.1.1.330 | YALI0A06787g | 22345606
B-hydroxyacyl-CoA dehydratase (trans-icos-2-enoyl-CoA) | 3-hydroxyicosanoyl-CoA <-> H2O + trans-icos-2-enoyl-CoA | endoplasmic reticulum membrane | 4.2.1.134 | YALI0F11935g | 22345606
trans-2-enoyl-CoA reductase (n-C20:0CoA) | H+ + NADPH + trans-icos-2-enoyl-CoA -> icosanoyl-CoA + NADP(+) | endoplasmic reticulum membrane | 1.3.1.93 | YALI0A04983g | 22345606
elongase II or III (3-oxodocosanoyl-CoA) | malonyl-CoA + H+ + icosanoyl-CoA -> CO2 + CoA + 3-oxodocosanoyl-CoA | endoplasmic reticulum membrane | 2.3.1.199 | YALI0B20196g | 22345606
B-ketoacyl-CoA reductase (3-hydroxydocosanoyl-CoA) | H+ + 3-oxodocosanoyl-CoA + NADPH -> NADP(+) + 3-hydroxydocosanoyl-CoA | endoplasmic reticulum membrane | 1.1.1.330 | YALI0A06787g | 22345606
B-hydroxyacyl-CoA dehydratase (trans-docos-2-enoyl-CoA) | 3-hydroxydocosanoyl-CoA <-> H2O + trans-docos-2-enoyl-CoA | endoplasmic reticulum membrane | 4.2.1.134 | YALI0F11935g | 22345606
trans-2-enoyl-CoA reductase (n-C22:0CoA) | H+ + NADPH + trans-docos-2-enoyl-CoA -> docosanoyl-CoA + NADP(+) | endoplasmic reticulum membrane | 1.3.1.93 | YALI0A04983g | 22345606
elongase II or III (3-oxotetracosanoyl-CoA) | malonyl-CoA + H+ + docosanoyl-CoA -> CO2 + CoA + 3-oxotetracosanoyl-CoA | endoplasmic reticulum membrane | 2.3.1.199 | YALI0B20196g | 22345606
B-ketoacyl-CoA reductase (3-hydroxytetracosanoyl-CoA) | H+ + 3-oxotetracosanoyl-CoA + NADPH -> NADP(+) + 3-hydroxytetracosanoyl-CoA | endoplasmic reticulum membrane | 1.1.1.330 | YALI0A06787g | 22345606
B-hydroxyacyl-CoA dehydratase (trans-tetracos-2-enoyl-CoA) | 3-hydroxytetracosanoyl-CoA <-> H2O + trans-tetracos-2-enoyl-CoA | endoplasmic reticulum membrane | 4.2.1.134 | YALI0F11935g | 22345606
trans-2-enoyl-CoA reductase (n-C24:0CoA) | H+ + NADPH + trans-tetracos-2-enoyl-CoA -> tetracosanoyl-CoA + NADP(+) | endoplasmic reticulum membrane | 1.3.1.93 | YALI0A04983g | 22345606
elongase III (3-oxohexacosanoyl-CoA) | malonyl-CoA + H+ + tetracosanoyl-CoA -> CO2 + CoA + 3-oxohexacosanoyl-CoA | endoplasmic reticulum membrane | 2.3.1.199 | YALI0B20196g | 22345606
B-ketoacyl-CoA reductase ((S)-3-hydroxyhexacosanoyl-CoA) | H+ + 3-oxohexacosanoyl-CoA + NADPH -> NADP(+) + (S)-3-hydroxyhexacosanoyl-CoA | endoplasmic reticulum membrane | 1.1.1.330 | YALI0A06787g | 22345606
B-hydroxyacyl-CoA dehydratase (trans-hexacos-2-enoyl-CoA) | (S)-3-hydroxyhexacosanoyl-CoA <-> H2O + trans-hexacos-2-enoyl-CoA | endoplasmic reticulum membrane | 4.2.1.134 | YALI0F11935g | 22345606
trans-2-enoyl-CoA reductase (n-C26:0CoA) | H+ + NADPH + trans-hexacos-2-enoyl-CoA -> NADP(+) + hexacosanoyl-CoA | endoplasmic reticulum membrane | 1.3.1.93 | YALI0A04983g | 22345606
stearoyl-CoA desaturase (n-C18:0CoA - n-C18:1CoA), ER membrane | H+ + stearoyl-CoA + oxygen + NADH -> 2 H2O + NAD + oleoyl-CoA | endoplasmic reticulum membrane | 1.14.19.1 | YALI0C05951g | 22345606
palmitoyl-CoA desaturase (n-C16:0CoA - n-C16:1CoA), ER membrane | H+ + palmitoyl-CoA + oxygen + NADH -> 2 H2O + palmitoleoyl-CoA + NAD | endoplasmic reticulum membrane | 1.14.19.1 | YALI0C05951g | 22345606
peroxisomal acyl-CoA thioesterase (16:1) | H2O + palmitoleoyl-CoA -> CoA + H+ + palmitoleate | peroxisome | 3.1.2.2 | YALI0F14729g | 16490786
peroxisomal acyl-CoA thioesterase (18:1) | H2O + oleoyl-CoA -> CoA + H+ + oleate | peroxisome | 3.1.2.2 | YALI0F14729g | 16490786
acyl-CoA oxidase (palmitoleoyl-CoA) | oxygen + palmitoleoyl-CoA -> hydrogen peroxide + trans-2,cis-9-hexadecadienoyl-CoA | peroxisome | 1.3.3.6 | YALI0E32835g or YALI0E06567g or YALI0D24750g or YALI0C23859g or YALI0E27654g or YALI0F10857g | 12697341
acyl-CoA oxidase (oleoyl-CoA) | oleoyl-CoA + oxygen -> hydrogen peroxide + trans-2,cis-9-octadecadienoyl-CoA | peroxisome | 1.3.3.6 | YALI0E32835g or YALI0E06567g or YALI0D24750g or YALI0C23859g or YALI0E27654g or YALI0F10857g | 12697341
acetyl-CoA C-acyltransferase (acetyl-CoA) | CoA + acetoacetyl-CoA -> 2 acetyl-CoA | peroxisome | 2.3.1.16 | YALI0E18568g | 12697341
acetyl-CoA C-acyltransferase (butanoyl-CoA) | CoA + 3-oxohexanoyl-CoA -> acetyl-CoA + butanoyl-CoA | peroxisome | 2.3.1.16 | YALI0E18568g | 12697341
peroxisomal acyl-CoA thioesterase (4:0) | H2O + butanoyl-CoA -> CoA + H+ + butyrate | peroxisome | 3.1.2.2 | YALI0F14729g | 16490786
acyl-CoA oxidase (butanoyl-CoA) | oxygen + butanoyl-CoA -> hydrogen peroxide + trans-but-2-enoyl-CoA | peroxisome | 1.3.3.6 | YALI0D24750g or YALI0D27654g or YALI0C23859g | 12697341
acetyl-CoA C-acyltransferase (hexanoyl-CoA) | CoA + 3-oxooctanoyl-CoA -> acetyl-CoA + hexanoyl-CoA | peroxisome | 2.3.1.16 | YALI0E18568g | 12697341
peroxisomal acyl-CoA thioesterase (6:0) | H2O + hexanoyl-CoA -> CoA + H+ + hexanoate | peroxisome | 3.1.2.2 | YALI0F14729g | 16490786
acyl-CoA oxidase (hexanoyl-CoA) | oxygen + hexanoyl-CoA -> hydrogen peroxide + trans-hex-2-enoyl-CoA | peroxisome | 1.3.3.6 | YALI0D24750g or YALI0D27654g or YALI0C23859g | 12697341
acetyl-CoA C-acyltransferase (stearoyl-CoA) | CoA + 3-oxoicosanoyl-CoA -> acetyl-CoA + stearoyl-CoA | peroxisome | 2.3.1.16 | YALI0E18568g | 12697341
acyl-CoA oxidase (octadecanoyl-CoA) | oxygen + stearoyl-CoA -> hydrogen peroxide + trans-octadec-2-enoyl-CoA | peroxisome | 1.3.3.6 | YALI0D24750g | -
peroxisomal acyl-CoA thioesterase | H2O + stearoyl-CoA -> CoA + H+ + stearate | peroxisome | 3.1.2.2 | YALI0F14729g | 10092594
acetyl-CoA C-acyltransferase (icosanoyl-CoA) | CoA + 3-oxodocosanoyl-CoA -> acetyl-CoA + icosanoyl-CoA | peroxisome | 2.3.1.16 | YALI0E18568g | 12697341
acyl-CoA oxidase (icosanoyl-CoA) | oxygen + icosanoyl-CoA -> hydrogen peroxide + trans-icos-2-enoyl-CoA | peroxisome | 1.3.3.6 | YALI0E32835g or YALI0E06567g or YALI0D24750g or YALI0C23859g or YALI0E27654g or YALI0F10857g | 12697341
acetyl-CoA C-acyltransferase (docosanoyl-CoA) | CoA + 3-oxotetracosanoyl-CoA -> acetyl-CoA + docosanoyl-CoA | peroxisome | 2.3.1.16 | YALI0E18568g | 12697341
acyl-CoA oxidase (docosanoyl-CoA) | oxygen + docosanoyl-CoA -> hydrogen peroxide + trans-docos-2-enoyl-CoA | peroxisome | 1.3.3.6 | YALI0E32835g or YALI0E06567g or YALI0D24750g or YALI0C23859g or YALI0E27654g or YALI0F10857g | 12697341
acetyl-CoA C-acyltransferase (cis-tetradec-7-enoyl-CoA) | CoA + 3-oxo-cis-hexadec-9-enoyl-CoA -> acetyl-CoA + cis-tetradec-7-enoyl-CoA | peroxisome | 2.3.1.16 | YALI0E18568g | 12697341
acyl-CoA oxidase (cis-tetradec-7-enoyl-CoA) | oxygen + cis-tetradec-7-enoyl-CoA -> hydrogen peroxide + trans-2,cis-7-tetradecadienoyl-CoA | peroxisome | 1.3.3.6 | YALI0E32835g or YALI0E06567g or YALI0D24750g or YALI0C23859g or YALI0E27654g or YALI0F10857g | 12697341
acetyl-CoA C-acyltransferase (cis-dodec-5-enoyl-CoA) | CoA + 3-oxo-cis-tetradec-7-enoyl-CoA -> acetyl-CoA + cis-dodec-5-enoyl-CoA | peroxisome | 2.3.1.16 | YALI0E18568g | 12697341
acyl-CoA oxidase (cis-dodec-5-enoyl-CoA) | oxygen + cis-dodec-5-enoyl-CoA -> hydrogen peroxide + trans-2,cis-5-dodecadienoyl-CoA | peroxisome | 1.3.3.6 | YALI0E32835g or YALI0E06567g or YALI0D24750g or YALI0C23859g or YALI0E27654g or YALI0F10857g | 12697341
acetyl-CoA C-acyltransferase (cis-dec-3-enoyl-CoA) | CoA + 3-oxo-cis-dodec-5-enoyl-CoA -> acetyl-CoA + cis-dec-3-enoyl-CoA | peroxisome | 2.3.1.16 | YALI0E18568g | 12697341
acetyl-CoA C-acyltransferase (cis-hexadec-7-enoyl-CoA) | CoA + 3-oxo-cis-octadec-9-enoyl-CoA -> acetyl-CoA + cis-hexadec-7-enoyl-CoA | peroxisome | 2.3.1.16 | YALI0E18568g | 12697341
acyl-CoA oxidase (cis-hexadec-7-enoyl-CoA) | oxygen + cis-hexadec-7-enoyl-CoA -> hydrogen peroxide + trans-2,cis-7-hexadecadienoyl-CoA | peroxisome | 1.3.3.6 | YALI0E32835g or YALI0E06567g or YALI0D24750g or YALI0C23859g or YALI0E27654g or YALI0F10857g | 12697341
acetyl-CoA C-acyltransferase (cis-tetradec-5-enoyl-CoA) | CoA + 3-oxo-cis-hexadec-7-enoyl-CoA -> acetyl-CoA + cis-tetradec-5-enoyl-CoA | peroxisome | 2.3.1.16 | YALI0E18568g | 12697341
acyl-CoA oxidase (cis-tetradec-5-enoyl-CoA) | oxygen + cis-tetradec-5-enoyl-CoA -> hydrogen peroxide + trans-2,cis-5-tetradecadienoyl-CoA | peroxisome | 1.3.3.6 | YALI0E32835g or YALI0E06567g or YALI0D24750g or YALI0C23859g or YALI0E27654g or YALI0F10857g | 12697341
acetyl-CoA C-acyltransferase (cis-dodec-3-enoyl-CoA) | CoA + 3-oxo-cis-tetradec-5-enoyl-CoA -> acetyl-CoA + cis-dodec-3-enoyl-CoA | peroxisome | 2.3.1.16 | YALI0E18568g | 12697341

Subsystem: Biosynthesis of unsaturated fatty acids